Cardiolipin Biosynthesis CL(16:1(9Z)/22:5(7Z,10Z,13Z,16Z,19Z)/22:5(7Z,10Z,13Z,16Z,19Z)/18:1(9Z)) (SMP0027886, PW028763)

Organism: Homo sapiens
Category: Metabolite Pathway / Metabolic

Summary
Cardiolipin (CL) is an important component of the inner mitochondrial membrane where it constitutes about 20% of the total lipid composition. It is essential for the optimal function of numerous enzymes that are involved in mitochondrial energy metabolism. (Wikipedia) Cardiolipin biosynthesis occurs mainly in the mitochondria, but there also exists an alternative synthesis route for CDP-diacylglycerol that takes place in the endoplasmic reticulum. This second route may supplement this pathway. All membrane-localized enzymes are coloured dark green in the image. First, dihydroxyacetone phosphate (or glycerone phosphate) from glycolysis is used by the cytosolic enzyme glycerol-3-phosphate dehydrogenase [NAD(+)] to synthesize sn-glycerol 3-phosphate. Second, the mitochondrial outer membrane enzyme glycerol-3-phosphate acyltransferase esterifies an acyl-group to the sn-1 position of sn-glycerol 3-phosphate to form 1-acyl-sn-glycerol 3-phosphate (lysophosphatidic acid or LPA). Third, the enzyme 1-acyl-sn-glycerol-3-phosphate acyltransferase converts LPA into phosphatidic acid (PA or 1,2-diacyl-sn-glycerol 3-phosphate) by esterifying an acyl-group to the sn-2 position of the glycerol backbone. PA is then transferred to the inner mitochondrial membrane to continue cardiolipin synthesis. Fourth, magnesium-dependent phosphatidate cytidylyltransferase catalyzes the conversion of PA into CDP-diacylglycerol. Fifth, CDP-diacylglycerol--glycerol-3-phosphate 3-phosphatidyltransferase synthesizes phosphatidylglycerophosphate (PGP). Sixth, phosphatidylglycerophosphatase and protein-tyrosine phosphatase dephosphorylates PGP to form phosphatidylglycerol (PG). Last, cardiolipin synthase catalyzes the synthesis of cardiolipin by transferring a phosphatidyl group from a second CDP-diacylglycerol to PG. It requires a divalent metal cation cofactor.

Reactions and transport
1. NADH + Dihydroxyacetone phosphate + Hydrogen Ion => NAD + Glycerol 3-phosphate; enzyme: Glycerol-3-phosphate dehydrogenase [NAD(+)], cytoplasmic (GPD1)
2. Palmitoleyl-CoA + Glycerol 3-phosphate => Coenzyme A + LPA(16:1(9Z)/0:0); enzyme: Glycerol-3-phosphate acyltransferase 1, mitochondrial (GPAM)
3. Clupanodonoyl-CoA + LPA(16:1(9Z)/0:0) => Coenzyme A + PA(16:1(9Z)/22:5(7Z,10Z,13Z,16Z,19Z)); enzyme: 1-acyl-sn-glycerol-3-phosphate acyltransferase epsilon (AGPAT5)
4. PA(16:1(9Z)/22:5(7Z,10Z,13Z,16Z,19Z)) + Cytidine triphosphate => Pyrophosphate + CDP-DG(16:1(9Z)/22:5(7Z,10Z,13Z,16Z,19Z)); enzyme: Phosphatidate cytidylyltransferase 2 (CDS2); EC 2.7.7.41
5. Glycerol 3-phosphate + CDP-DG(16:1(9Z)/22:5(7Z,10Z,13Z,16Z,19Z)) => Cytidine monophosphate + PGP(16:1(9Z)/22:5(7Z,10Z,13Z,16Z,19Z)); enzyme: CDP-diacylglycerol--glycerol-3-phosphate 3-phosphatidyltransferase, mitochondrial (PGS1); EC 2.7.8.5
6. PGP(16:1(9Z)/22:5(7Z,10Z,13Z,16Z,19Z)) + Water => PG(16:1(9Z)/22:5(7Z,10Z,13Z,16Z,19Z)) + Phosphate; enzyme: Phosphatidylglycerophosphatase and protein-tyrosine phosphatase 1 (PTPMT1)
7. CDP-DG(22:5(7Z,10Z,13Z,16Z,19Z)/18:1(9Z)) + PG(16:1(9Z)/22:5(7Z,10Z,13Z,16Z,19Z)) => Cytidine monophosphate + CL(16:1(9Z)/22:5(7Z,10Z,13Z,16Z,19Z)/22:5(7Z,10Z,13Z,16Z,19Z)/18:1(9Z)); enzyme: Cardiolipin synthase (CRLS1)

Linked pathways
Glycolysis via Dihydroxyacetone phosphate

Proteins
Phosphatidate cytidylyltransferase 2 (CDS2, O95674); Cardiolipin synthase (CRLS1, Q9UJA2); CDP-diacylglycerol--glycerol-3-phosphate 3-phosphatidyltransferase, mitochondrial (PGS1, Q32NB8); Glycerol-3-phosphate acyltransferase 1, mitochondrial (GPAM, Q9HCL2); Glycerol-3-phosphate dehydrogenase [NAD(+)], cytoplasmic (GPD1, P21695); Phosphatidylglycerophosphatase and protein-tyrosine phosphatase 1 (PTPMT1, Q8WUK0); 1-acyl-sn-glycerol-3-phosphate acyltransferase epsilon (AGPAT5, Q9NUQ2)

Metabolites
CDP-DG(16:1(9Z)/22:5(7Z,10Z,13Z,16Z,19Z)); CDP-DG(22:5(7Z,10Z,13Z,16Z,19Z)/18:1(9Z)); CL(16:1(9Z)/22:5(7Z,10Z,13Z,16Z,19Z)/22:5(7Z,10Z,13Z,16Z,19Z)/18:1(9Z)); Clupanodonoyl-CoA; Coenzyme A; Cytidine monophosphate; Cytidine triphosphate; Dihydroxyacetone phosphate; Glycerol 3-phosphate; Hydrogen Ion; LPA(16:1(9Z)/0:0); NAD; NADH; PA(16:1(9Z)/22:5(7Z,10Z,13Z,16Z,19Z)); PG(16:1(9Z)/22:5(7Z,10Z,13Z,16Z,19Z)); PGP(16:1(9Z)/22:5(7Z,10Z,13Z,16Z,19Z)); Palmitoleyl-CoA; Phosphate; Pyrophosphate; Water

References
PMID 16678169, PMID 21173190, PMID 22409430, PMID 18238778, PMID 16460752, PMID 24549054, PMID 7772607, PMID 14702039, PMID 17974005